iEZ475 (AndrasHartmann/OptPipe): Oxidative Phosphorylation
Organism: an organism or community that the file does not name
13 reactions and 30 genes.

1. cyto-bd-complex (cyto_bd_complex)
   2 H+ [cytoplasm] + Ubiquinol-8 [cytoplasm] + 0.5 O2 [cytoplasm] → 2 H+ [extracellular] + H2O [cytoplasm] + Ubiquinone-8 [cytoplasm]
   Genes: cydA and cydB

2. ATPase
   4 H+ [extracellular] + ADP C10H12N5O10P2 [cytoplasm] + Phosphate [cytoplasm] ⇌ H+ [cytoplasm] + ATP C10H12N5O13P3 [cytoplasm] + H2O [cytoplasm]
   Genes: atpI and atpB and atpE and atpF and atpH and atpA and atpG and atpD and atpC

3. ndh
   H+ + NADH + Ubiquinone-8 → NAD+ + Ubiquinol-8  (cytoplasm)
   Genes: ndh

4. trxB
   H+ + NADPH + Oxidized thioredoxin → NADP+ + Reduced thioredoxin  (cytoplasm)
   Genes: trxB

5. glpD
   Ubiquinone-8 + Glycerol 3-phosphate → Dihydroxyacetone phosphate + Ubiquinol-8  (cytoplasm)
   Genes: glpD Closed in the default model.

6. narGHIJ
   2 H+ [cytoplasm] + Ubiquinol-8 [cytoplasm] + Nitrate [cytoplasm] → 2 H+ [extracellular] + H2O [cytoplasm] + Ubiquinone-8 [cytoplasm] + Nitrite [cytoplasm]
   Genes: narG and narH and narI and narJ Closed in the default model.

7. dld2
   Ubiquinone-8 + D-Lactate → Pyruvate + Ubiquinol-8  (cytoplasm)
   Genes: dld2 Closed in the default model.

8. ldh
   H+ + NADH + Pyruvate ⇌ NAD+ + L-Lactate  (cytoplasm)
   Genes: ldh

9. lldD
   L-Lactate + Ubiquinone-8 → Pyruvate + Ubiquinol-8  (cytoplasm)
   Genes: lldD Closed in the default model.

10. pqo
   H2O + Pyruvate + Ubiquinone-8 → CO2 + Acetate + Ubiquinol-8  (cytoplasm)
   Genes: poxB

11. bc1-aa3-complex (bc1_aa3_complex)
   6 H+ [cytoplasm] + Ubiquinol-8 [cytoplasm] + 0.5 O2 [cytoplasm] → 6 H+ [extracellular] + H2O [cytoplasm] + Ubiquinone-8 [cytoplasm]
   Genes: qcrC and qcrA and qcrB and ctaD and ctaC and ctaE and ctaF

12. katA
   2 Hydrogen peroxide → O2  (cytoplasm)
   Genes: katA Closed in the default model.

13. combineComplexes
   4 H+ [cytoplasm] + Ubiquinol-8 [cytoplasm] + 0.5 O2 [cytoplasm] → 4 H+ [extracellular] + H2O [cytoplasm] + Ubiquinone-8 [cytoplasm] Closed in the default model.

Genes: ldh, poxB, cydA, cydB, atpI, atpB, atpE, atpF, atpH, atpA, atpG, atpD, atpC, ndh, trxB, lldD, glpD, narG, narH, narI, narJ, dld2, qcrC, qcrA, qcrB, ctaD, ctaC, ctaE, ctaF, katA